2702.528 (emmamglass/bacterialvaginosis_interactions): Fluorobenzoate degradation
Organism: Gardnerella vaginalis
3 reactions and 3 genes.
The model file names no subsystems; reactions are grouped by the subsystem or pathway that their identifiers have in BiGG, VMH, KEGG or MetaCyc, so a group may be only a fragment of its pathway.
Gene identifiers with a prefix, such as lgl:AO203_08880, appear to be sequence matches in KEGG and can belong to other species.

reaction | equation | compartment | EC | gene rule | PMID
rxn07908_c: 5-fluoromuconolactone lactonohydrolase | 5-Fluoromuconolactone + H2O <=> F- + 2 H+ + Maleylacetate | cytosol | 3.1.1.45 | lgl:AO203_08880 or put:PT7_0456 | -
rxn07909_c: 4-fluoromuconolactone lactonohydrolase | 4-Fluoromuconolactone + H2O <=> 2 H+ + F- + Maleylacetate | cytosol | 3.1.1.45 | lgl:AO203_08880 or put:PT7_0456 | -
rxn07904_c: 4-fluoromuconolactone lyase (decyclizing) | 4-Fluoromuconolactone => 3-Fluoro-cis,cis-muconate + H+ | cytosol | 5.5.1.1 | bfd:NCTC4823_00647 | -